Path2Models BMID000000140858: D-Alanine metabolism
Organism: Schizosaccharomyces pombe (strain 972 / ATCC 24843)
1 reaction and 2 genes.
The model assigns no subsystems; reactions are grouped by the KEGG pathway of their KEGG reaction, so a group may be only a fragment of its pathway. Arrows are two-way because the pipeline did not curate directions.

- D-alanine zwitterion <-> L-alanine zwitterion in the intracellular. alanine racemase (EC 5.1.1.1), encoded by alr2 or alr1. KEGG R00401.

Genes: alr2, alr1